# Starch and sucrose metabolism - Rhizobium sp. S41
KEGG pathway rhv00500
Organism: Rhizobium sp. S41 (Prokaryotes > Bacteria > Alphaproteobacteria > Rhizobium)
Derived from the reference map by orthology, which does not show that the pathway is active here.
Class: Metabolism > Carbohydrate metabolism

Glycogen biosynthesis, glucose-1P => glycogen/starch (module M00854, complete in this genome)
1) D-Glucose 1-phosphate => UDP-glucose. UTP + D-Glucose 1-phosphate <=> Diphosphate + UDP-glucose (R00289, EC 2.7.7.9). Catalysed by UTP--glucose-1-phosphate uridylyltransferase: BA939_20840, BA939_23130.
2) UDP-glucose => Amylose. Reaction R00292. No gene is listed for this step.
3) From the substrate of step 1: D-Glucose 1-phosphate => ADP-glucose. ATP + D-Glucose 1-phosphate <=> Diphosphate + ADP-glucose (R00948, EC 2.7.7.27). Catalysed by glucose-1-phosphate adenylyltransferase: BA939_20715.
4) ADP-glucose => Amylose. ADP-glucose + Amylose <=> ADP + Amylose (R02421, EC 2.4.1.21). Catalysed by starch synthase: BA939_17055, BA939_20720.
5) Amylose <=> Starch (R02110, EC 2.4.1.18). Catalysed by 1,4-alpha-glucan branching enzyme: BA939_20710.

Trehalose biosynthesis, D-glucose-1P => trehalose (module M00565, partly present)
1) D-Glucose 1-phosphate => ADP-glucose. Reaction R00948 (BA939_20715), as in step 3 of module M00854.
2) ADP-glucose => Amylose. Reaction R02421 (BA939_17055, BA939_20720), as in step 4 of module M00854.
3) Amylose => Starch. Reaction R02110 (BA939_20710), as in step 5 of module M00854.
4) Starch => Maltodextrin. Starch + n H2O <=> (n+1) Maltodextrin (R11261, EC 3.2.1.68). Catalysed by isoamylase: BA939_19370.
5) Maltodextrin <=> 1-alpha-D-[(1->4)-alpha-D-Glucosyl](n-1)-alpha-D-glucopyranoside. Reaction R01824. No gene is listed for this step.
6) 1-alpha-D-[(1->4)-alpha-D-Glucosyl](n-1)-alpha-D-glucopyranoside => alpha,alpha-Trehalose. 1-alpha-D-[(1->4)-alpha-D-Glucosyl](n-1)-alpha-D-glucopyranoside + H2O <=> alpha,alpha-Trehalose + Maltodextrin (R11256, EC 3.2.1.141). Catalysed by maltooligosyltrehalose trehalohydrolase: BA939_17065.

Glycogen degradation, glycogen => glucose-6P (module M00855, partly present)
1) Starch => D-Glucose 1-phosphate. Starch + Orthophosphate <=> Amylose + D-Glucose 1-phosphate (R02111, EC 2.4.1.1). Catalysed by glycogen phosphorylase: BA939_20705; glycogen debranching enzyme: BA939_20730.
2) D-Glucose 1-phosphate <=> D-Glucose 6-phosphate (R08639, EC 5.4.2.2). Catalysed by phosphoglucomutase: BA939_20725.

Further reactions
* D-Glucose => D-Glucose 6-phosphate. ATP + D-Glucose <=> ADP + D-Glucose 6-phosphate (R00299, EC 2.7.1.2). Catalysed by glucokinase: BA939_09645.
* D-Glucose 6-phosphate <=> D-Fructose 6-phosphate (R00771, EC 5.3.1.9). Catalysed by glucose-6-phosphate isomerase: BA939_10695.
* Cellobiose => D-Glucose. Cellobiose + H2O <=> 2 D-Glucose (R00306, EC 3.2.1.21). Catalysed by beta-glucosidase: BA939_25675.
* Cellodextrin => Cellobiose + D-Glucose. Cellodextrin + (n-2) H2O <=> (n-2) D-Glucose + Cellobiose (R02887, EC 3.2.1.21). Catalysed by beta-glucosidase: BA939_25675.
* Starch <=> Dextrin + Maltose (R02112, EC 3.2.1.1). Catalysed by alpha-amylase: BA939_21740.
* Maltose => D-Glucose. Maltose + H2O <=> 2 D-Glucose (R00028, EC 3.2.1.20). Catalysed by alpha-glucosidase: BA939_05900, BA939_11835.
* Maltodextrin => Maltose. Maltodextrin + H2O <=> Maltose (R11262, EC 3.2.1.1). Catalysed by alpha-amylase: BA939_21740.
* Sucrose => D-Glucose + D-Fructose. Sucrose + H2O <=> D-Fructose + D-Glucose (R00801, EC 3.2.1.20, 3.2.1.26). Catalysed by alpha-glucosidase: BA939_05900, BA939_11835; beta-fructofuranosidase: BA939_13925.
* D-Fructose => D-Fructose 6-phosphate. ATP + D-Fructose <=> ADP + D-Fructose 6-phosphate (R00760, EC 2.7.1.4). Catalysed by fructokinase: BA939_10675.
* Sucrose 6-phosphate => D-Fructose + D-Glucose 6-phosphate. Sucrose 6-phosphate + H2O <=> D-Fructose + D-Glucose 6-phosphate (R03921, EC 3.2.1.26). Catalysed by beta-fructofuranosidase: BA939_13925.
* UDP-glucose => Cellulose. UDP-glucose + Cellulose <=> UDP + Cellulose (R02889, EC 2.4.1.12). Catalysed by cellulose synthase (UDP-forming): BA939_18475.
* beta-D-Glucoside => D-Glucose. beta-D-Glucoside + H2O <=> D-Glucose + ROH (R03527, EC 3.2.1.21). Catalysed by beta-glucosidase: BA939_25675.

Modules complete in this genome
* Glycogen biosynthesis, glucose-1P => glycogen/starch (M00854)
